ABC transporters - Halodesulfurarchaeum formicicum HSR6
KEGG pathway hhsr02010
Organism: Halodesulfurarchaeum formicicum HSR6 (Prokaryotes > Archaea > Methanobacteriota > Halodesulfurarchaeum)
Derived from the reference map by orthology, which does not show that the pathway is active here.
Class: Environmental Information Processing > Membrane transport

Interactions and regulation (reference wiring, genes placed by orthology):
  Orthophosphate is linked to the complex of pstB + pstA + pstC + pstS (relation type not given).
  Molybdate/Tungstate is linked to the complex of cysA + HSR6_1703 [wtpB] + HSR6_1702 [wtpA] (relation type not given).
  Tungstate is linked to the complex of tupC + tupB + tupA (relation type not given).
  Alkanesulfonate is linked to the complex of HSR6_0935 [ssuB]/HSR6_1922 [ssuB] + HSR6_0934 [ssuC]/HSR6_1921 [ssuC] + HSR6_0932 [ssuA]/HSR6_1920 [ssuA] (relation type not given).
  Thiamine is linked to the complex of thiQ + thiP + thiB (relation type not given).
  Fe3+ is linked to the complex of HSR6_0120 [afuC] + HSR6_0118 [afuB] + HSR6_0119 [afuA] (relation type not given).
  Adenosine/Inosine/Uridine is linked to the complex of HSR6_0823 [bmpA] + rbsC2 + HSR6_0822 [nupA] + rbsC1 (relation type not given).
  Cobalt ion is linked to the complex of cbiQ/HSR6_0668 [cbiQ] + cbiM/HSR6_0670 [cbiM] + cbiO/HSR6_0667 [cbiO] + cbiN (relation type not given).
  Nickel is linked to the complex of cbiQ/HSR6_0668 [cbiQ] + cbiM/HSR6_0670 [cbiM] + cbiO/HSR6_0667 [cbiO] (relation type not given).

Genes:
  tupA (HSR6_1993): tungstate transport system substrate-binding protein [K05772]
  tupB (HSR6_1994): tungstate transport system permease protein [K05773]
  tupC (HSR6_1995): tungstate transport system ATP-binding protein [K06857; EC 7.3.2.6]
  HSR6_1702: molybdate/tungstate transport system substrate-binding protein [K15495]
  HSR6_1703: molybdate/tungstate transport system permease protein [K15496]
  cysA (HSR6_1704): molybdate/tungstate transport system ATP-binding protein [K15497; EC 7.3.2.5, 7.3.2.6]
  HSR6_0932: sulfonate ABC transporter periplasmic substrate-binding protein [K15553]
  HSR6_1920: ABC-type nitrate/sulfonate/bicarbonate transportsystem, periplasmic component [K15553]
  HSR6_0934: sulfonate ABC transporter permease [K15554]
  HSR6_1921: ABC-type nitrate/sulfonate/bicarbonate transportsystem, permease component [K15554]
  HSR6_0935: sulfonate ABC transporter ATP-binding protein [K15555; EC 7.6.2.14]
  HSR6_1922: ABC-type nitrate/sulfonate/bicarbonate transportsystem, ATPase component [K15555; EC 7.6.2.14]
  HSR6_0119: iron ABC transporter substrate-binding protein [K02012]
  HSR6_0118: iron ABC transporter permease [K02011]
  HSR6_0120: ABC transporter ATP-binding protein [K02010; EC 7.2.2.7]
  thiB (HSR6_2143): ABC transporter substrate-binding protein [K02064]
  thiP (HSR6_2144): ABC transporter permease protein [K02063]
  thiQ (HSR6_2145): ABC transporter ATP-binding protein [K02062; EC 7.6.2.15]
  HSR6_0823: ABC transporter substrate-binding protein [K07335]
  rbsC1 (HSR6_0821): ribose ABC transporter permease [K23535]
  rbsC2 (HSR6_0820): ribose ABC transporter permease [K23536]
  HSR6_0822: ribose ABC transporter ATP-binding protein [K23537]
  pstS (HSR6_1997): phosphate ABC transporter, substrate-binding protein [K02040]
  pstC (HSR6_1998): phosphate ABC transporter, permease protein PstC [K02037]
  pstA (HSR6_1999): phosphate ABC transporter, permease protein PstA [K02038]
  pstB (HSR6_2000): phosphate transport system ATP-binding protein [K02036; EC 7.3.2.1]
  cbiN (HSR6_1906): cobalt transport protein CbiN [K02009]
  HSR6_0670: cobalt ABC transporter permease [K02007]
  cbiM (HSR6_1905): cobalt transport protein CbiM [K02007]
  HSR6_0668: cobalt ABC transporter permease [K02008]
  cbiQ (HSR6_1907): cobalt ECF transporter T component CbiQ [K02008]
  HSR6_0667: cobalt ABC transporter ATP-binding protein [K02006]
  cbiO (HSR6_1908): cobalt ABC transporter ATP-binding protein [K02006]
  HSR6_0894: ABC-type multidrug transport system, ATPase and permease component [K11085; EC 7.5.2.6]
